Fructose and mannose metabolism in Streptococcus equi subsp equi 4047
Subsystem of AGORA2 Streptococcus equi subsp equi 4047, a genome-scale metabolic model of Streptococcus equi subsp equi 4047, version 2.01. It holds 3 reactions and 2 genes.

reaction | equation | compartment | EC | gene rule | PMID
D-Fructose 1-Phosphate D-Glyceraldehyde-3-Phosphate-Lyase | D-Fructose 1-phosphate ⇌ Dihydroxyacetone phosphate + D-Glyceraldehyde | cytosol | 4.1.2.13 | g.26915.CDS.1669 | -
Hexokinase (D-Fructose:ATP) | ATP + D-Fructose → ADP + D-Fructose 6-phosphate + H+ | cytosol | 2.7.1.1, 2.7.1.4 | - | -
Mannose-6-Phosphate Isomerase | D-Mannose 6-phosphate ⇌ D-Fructose 6-phosphate | cytosol | 5.3.1.8 | g.26915.CDS.791 | -